One carbon pool by folate in Ehrlichia chaffeensis str. Wakulla
Subsystem of 1249656.3 (emmamglass/Bacterial_Pathogens_GENRE_Database), a genome-scale metabolic model of Ehrlichia chaffeensis str. Wakulla. It holds 6 reactions and 7 genes.
The model file names no subsystems; reactions are grouped by the subsystem or pathway that their identifiers have in BiGG, VMH, KEGG or MetaCyc, so a group may be only a fragment of its pathway.
Gene identifiers with a prefix, such as mym:A176_000558, appear to be sequence matches in KEGG and can belong to other species.

1. RXN-6321 (rxn24149_c), EC 2.1.2.10
   H+ + 5-Formyltetrahydrofolate -> 5-10-Methenyltetrahydrofolate + H2O  (cytosol)
   Genes: mym:A176_000558

2. N2-Formyl-N1-(5-phospho-D-ribosyl)glycinamide formyltransferase (rxn35343_c), EC 2.1.2.2
   2 H+ + Tetrahydrofolate + N-Formyl-GAR <-> H2O + 5-10-Methenyltetrahydrofolate + GAR  (cytosol)
   Genes: ech:ECH_0370

3. Methenyltetrahydrofolate Cyclohydrolase (rxn35246_c), EC 3.5.4.9
   H+ + 10-Formyltetrahydrofolate <-> H2O + 5-10-Methenyltetrahydrofolate  (cytosol)
   Genes: ech:ECH_0324

4. Methylenetetrahydrofolate Dehydrogenase (Nadp+) (rxn32777_c), EC 1.5.1.5
   NADPH + 5-10-Methenyltetrahydrofolate <-> NADP + 5-10-Methylenetetrahydrofolate  (cytosol)
   Genes: ech:ECH_0324

5. 5-Formyltetrahydrofolate Cyclo-Ligase (rxn32228_c), EC 6.3.3.2
   ATP + 5-Formyltetrahydrofolate -> ADP + Phosphate + 5-10-Methenyltetrahydrofolate  (cytosol)
   Genes: echa:ECHHL_0474

6. 10-Formyltetrahydrofolate:L-methionyl-tRNA N-formyltransferase (rxn30128_c), EC 2.1.2.9
   10-Formyltetrahydrofolate + L-Methionyl-tRNA <-> N-Formylmethionyl-tRNA + H+ + Tetrahydrofolate  (cytosol)
   Genes: eat:EAT1b_2867 or ech:ECH_0897 or tmr:Tmar_0918